Pyruvate metabolism in Lactobacillus paracasei subsp paracasei Lpp74
Subsystem of AGORA2 Lactobacillus paracasei subsp paracasei Lpp74, a genome-scale metabolic model of Lactobacillus paracasei subsp paracasei Lpp74, version 2.01. It holds 24 reactions and 43 genes.
Reactions are grouped by the subsystem they have in other AGORA2 strains.

1. aldehyde dehydrogenase (aminoacetaldehyde, nad[c]) (AACGLYDH), EC 1.2.1.3
   Aminoacetaldehyde + H2O + NAD+ <-> Glycine + 2 H+ + NADH  (cytoplasm)
   Genes: WP_003588856.1
   MetaNetX MNXR27865

2. Acyl-CoA hydrolase (ACOAH)
   Acyl coenzyme A + H2O <-> R total + CoA + 2 H+  (cytoplasm)
   Genes: LPP74_RS12980

3. (R)-Acetoin racemase (ACTNR)
   (R)-Acetoin <-> (S)-Acetoin  (cytoplasm)
   Genes: LPP74_RS00270 or WP_003564711.1

4. alcohol dehydrogenase (glycerol) (ALCD19), EC 1.1.1.1
   D-Glyceraldehyde + H+ + NADH <-> Glycerol + NAD+  (cytoplasm)
   Genes: WP_003569211.1 or LPP74_RS13240 or LPP74_RS07890 or LPP74_RS09440
   MetaNetX MNXR68334

5. alcohol dehydrogenase (butanol) (ALCD4), EC 1.1.1.-
   butanol + NAD+ <-> Butanal + H+ + NADH  (cytoplasm)
   Genes: (LPP74_RS09710 or WP_003606960.1) and unknown gene
   MetaNetX MNXR15352

6. Dihydroxyacetone phosphotransferase (DHAPT), EC 2.7.1.121
   glycerone + Phosphoenolpyruvate -> Dihydroxyacetone phosphate + Pyruvate  (cytoplasm)
   Genes: LPP74_RS10155 or LPP74_RS10155 or LPP74_RS10150 or LPP74_RS10145
   MetaNetX MNXR1539

7. 2-Hydroxyethylenedicarboxylate carboxy-lyase (pyruvate-forming) (2HEDCCL)
   CO2 + Pyruvate <-> enol-Oxaloacetate + H+  (cytoplasm)
   Genes: WP_003581415.1

8. 2-aceto-2-hydroxybutanoate synthase (ACHBS), EC 2.2.1.6
   2-Oxobutanoate + H+ + Pyruvate -> (S)-2-Aceto-2-hydroxybutanoate + CO2  (cytoplasm)
   Genes: WP_003570709.1
   MetaNetX MNXR76182

9. D-Lactate Dehydrogenase (LDH_D), EC 1.1.1.28
   D-lactate + NAD+ <-> H+ + NADH + Pyruvate  (cytoplasm)
   Genes: LPP74_RS09560 or LPP74_RS04930 or LPP74_RS09560 or LPP74_RS04930
   Rhea 16372; KEGG R00704; MetaNetX MNXR101037

10. pyruvate formate lyase (PFL), EC 2.3.1.54
   CoA + Pyruvate -> Acetyl-CoA + Formate  (cytoplasm)
   Genes: LPP74_RS08965 or LPP74_RS08960
   MetaNetX MNXR4175

11. acetaldehyde dehydrogenase (acetylating) (ACALD), EC 1.2.1.10
   Acetaldehyde + CoA + NAD+ <-> Acetyl-CoA + H+ + NADH  (cytoplasm)
   Genes: LPP74_RS07890
   MetaNetX MNXR353

12. Acetyl-CoA:carbon-dioxide ligase (ADP-forming) (ACCOACL), EC 6.4.1.2
   Acetyl-CoA + Carboxybiotin-carboxyl-carrier protein -> Holocarboxylase (biotin covalent bound to Lys residue of apoC) + Malonyl-CoA  (cytoplasm)
   Genes: LPP74_RS07690 and LPP74_RS07685
   MetaNetX MNXR48676

13. phosphotransacetylase (PTAr), EC 2.3.1.8
   Acetyl-CoA + phosphate <-> Acetyl phosphate + CoA  (cytoplasm)
   Genes: WP_003587532.1 or LPP74_RS08265
   MetaNetX MNXR4502

14. acetate kinase (ACKr), EC 2.7.2.1
   Acetate + ATP <-> Acetyl phosphate + ADP  (cytoplasm)
   Genes: LPP74_RS09505 or WP_003583008.1 or WP_004559973.1 or LPP74_RS12605
   MetaNetX MNXR390

15. pyruvate oxidase (POX), EC 1.2.2.2
   H2O + Pyruvate + Ubiquinone-8 -> Acetate + CO2 + Ubiquinol-8  (cytoplasm)
   Genes: LPP74_RS10100
   MetaNetX MNXR55841

16. pyruvate oxidase (PYROX), EC 1.2.3.3
   H+ + O2 + phosphate + Pyruvate -> Acetyl phosphate + CO2 + Hydrogen peroxide  (cytoplasm)
   Genes: WP_003606970.1 or LPP74_RS09625 or WP_003577806.1 or WP_003579748.1 or LPP74_RS06005
   MetaNetX MNXR4372

17. D-Lactate dehydrogenase irreversible (D_LACD), EC 1.1.2.4, 1.1.2.5
   2 Ferricytochrome c + D-lactate -> 2 Ferrocytochrome C + 2 H+ + Pyruvate  (cytoplasm)
   Genes: LPP74_RS04930 or LPP74_RS09560
   MetaNetX MNXR68632

18. Lactaldehyde Dehydrogenase (LCADi), EC 1.2.1.22
   H2O + (S)-lactaldehyde + NAD+ -> 2 H+ + L-lactate + NADH  (cytoplasm)
   Genes: LPP74_RS06885
   Rhea 14280; KEGG R01446; MetaNetX MNXR101018

19. S lactate acetaldehyde lyase formate forming (LACL)
   L-lactate -> Acetaldehyde + Formate  (cytoplasm)
   Genes: LPP74_RS11535 or LPP74_RS08060

20. L-Lactate dehydrogenase, irreversible (L_LACD)
   2 Ferricytochrome c + L-lactate -> 2 Ferrocytochrome C + 2 H+ + Pyruvate  (cytoplasm)
   Genes: WP_003662706.1 or LPP74_RS03930 or LPP74_RS13865 or LPP74_RS05525 or LPP74_RS11035 or WP_003563599.1

21. L-Lactate dehydrogenase (ubiquinone) (L_LACD2), EC 1.1.2.3
   L-lactate + Ubiquinone-8 -> Pyruvate + Ubiquinol-8  (cytoplasm)
   Genes: LPP74_RS11035 or WP_003563599.1 or LPP74_RS03930 or LPP74_RS05525 or LPP74_RS13865 or WP_003662706.1
   MetaNetX MNXR55668

22. L-Lactate dehydrogenase (menaquinone) (L_LACD3), EC 1.1.2.3
   L-lactate + Menaquinone 8 -> Menaquinol 8 + Pyruvate  (cytoplasm)
   Genes: WP_003662706.1 or LPP74_RS03930 or LPP74_RS05525 or LPP74_RS13865 or LPP74_RS11035 or WP_003563599.1
   MetaNetX MNXR69304

23. D-lactate dehydrogenase (LDH_D2), EC 1.1.2.4
   D-lactate + Ubiquinone-8 -> Pyruvate + Ubiquinol-8  (cytoplasm)
   Genes: LPP74_RS04930 or LPP74_RS09560
   MetaNetX MNXR69308

24. Malic Enzyme (NADP) (ME2), EC 1.1.1.40
   L-malate + NADP+ -> CO2 + NADPH + Pyruvate  (cytoplasm)
   Genes: LPP74_RS05405
   Rhea 18256; KEGG R00216; MetaNetX MNXR101443